AGORA2 Escherichia coli MP021017 1: Fluorobenzoate degradation
Organism: Escherichia coli MP021017 1
3 reactions and 1 gene.

1. 3-fluorocyclohexadiene-cis,cis-1,2-diol-1-carboxylate:NAD+oxidoreductase (decarboxylating) (3FCHDCOR)
   3-Fluorocyclohexadiene-cis,cis-1,2-diol-1-carboxylate + NAD+ → 3-Fluorocatechol + CO2 + NADH  (cytosol)
   Genes: WP_000347657.1

2. 4-fluorocyclohexadiene-cis,cis-1,2-diol-1-carboxylate:NAD+oxidoreductase (decarboxylating) (4FCHDCOR)
   4-Fluorocyclohexadiene-cis,cis-1,2-diol-1-carboxylate + NAD+ ⇌ 4-Fluorocatechol + CO2 + NADH  (cytosol)
   Genes: WP_000347657.1

3. 5-Fluorocyclohexadiene-cis,cis-1,2-diol-1-carboxylate:NAD+oxidoreductase (decarboxylating) (5FCHDCOR)
   5-Fluorocyclohexadiene-cis,cis-1,2-diol-1-carboxylate + NAD+ ⇌ 4-Fluorocatechol + CO2 + NADH  (cytosol)
   Genes: WP_000347657.1